Pantothenate and CoA Biosynthesis in Saccharomyces cerevisiae S288C
Subsystem of iMM904_NADcorrected_1127_FTHFLm_YPEtoh (tlawrence3/Tasmanian-Devil), a genome-scale metabolic model of Saccharomyces cerevisiae S288C. It holds 14 reactions and 9 genes.

1. acyl carrier protein synthase mitochondrial, EC 3, 3.6.1.-
   Coenzyme_A + H2O => 2 H + Pantetheine 4 phosphate + Adenosine 3 5 bisphosphate  (mitochondrion)
   Genes: PPT2 [YPL148C]

2. 2 dehydropantoate 2 reductase mitochondrial, EC 1.1.1.169
   2_Dehydropantoate + H + Nicotinamide adenine dinucleotide phosphate reduced => NADP+ + R Pantoate  (mitochondrion)
   Genes: ILV5 [YLR355C]

3. 3 methyl 2 oxobutanoate hydroxymethyltransferase, EC 2.1.2.11
   3 Methyl 2 oxobutanoate + H2O + 5 10 Methylenetetrahydrofolate => 2_Dehydropantoate + 5 6 7 8 Tetrahydrofolate  (cytoplasm)
   Genes: ECM31 [YBR176W]

4. 2 dehydropantoate 2 reductase, EC 1.1.1.169
   2_Dehydropantoate + H + Nicotinamide adenine dinucleotide phosphate reduced => NADP+ + R Pantoate  (cytoplasm)
   Genes: PAN5 [YHR063C]

5. pantothenate synthase, EC 6.3.2.1
   beta_Alanine + ATP + R Pantoate => AMP + H + R Pantothenate + Diphosphate  (cytoplasm)
   Genes: PAN6 [YIL145C]

6. pantothenate kinase, EC 2.7.1.33
   ATP + R Pantothenate => D 4 Phosphopantothenate + ADP + H  (cytoplasm)
   Genes: CAB1 [YDR531W]

7. phosphopantothenate cysteine ligase, EC 6.3.2.5
   D 4 Phosphopantothenate + CTP + L_Cysteine => N R 4 Phosphopantothenoyl L cysteine + CMP + H + Diphosphate  (cytoplasm)

8. phosphopantothenoylcysteine decarboxylase, EC 4.1.1.36
   N R 4 Phosphopantothenoyl L cysteine + H => CO2 + Pantetheine 4 phosphate  (cytoplasm)

9. pantetheine phosphate adenylyltransferase, EC 2.7.7.3
   ATP + H + Pantetheine 4 phosphate => Dephospho_CoA + Diphosphate  (cytoplasm)

10. dephospho CoA kinase, EC 2.7.1.24
   ATP + Dephospho_CoA => ADP + Coenzyme_A + H  (cytoplasm)

11. poylamine oxidase, EC 1.5.3.16
   N1_Acetylspermine + H2O + O2 => N1_Acetylspermidine + 3_Aminopropanal + Hydrogen_peroxide  (cytoplasm)
   Genes: FMS1 [YMR020W]

12. polyamine oxidase
   N1_Acetylspermidine + H2O + O2 => 3_Aminopropanal + N_Acetylputrescine + Hydrogen_peroxide  (cytoplasm)
   Genes: FMS1 [YMR020W]

13. aldehyde dehydrogenase 3 aminopropanal NAD, EC 1.2.1, 1.2.1.19, 1.2.1.3
   3_Aminopropanal + H2O + NAD+ => beta_Alanine + 2 H + Nicotinamide adenine dinucleotide reduced  (cytoplasm)
   Genes: ALD2 [YMR170C] or ALD3 [YMR169C]

14. poylamine oxidase, EC 1.5.3.16, 1.5.3.17
   H2O + O2 + Spermine => 3_Aminopropanal + Hydrogen_peroxide + Spermidine  (cytoplasm)
   Genes: FMS1 [YMR020W]